MetaCyc:urea cycle in an organism or community that the file does not name
Subsystem of Model Exported from COBRA Toolbox (emilpaulitz/PCM), a genome-scale metabolic model of an organism or community that the file does not name. It holds 7 reactions and 5 genes.

1. rxn07456, EC 6.3.5.5
   2 Adenosine 5-triphosphate + Bicarbonate + Ammonia => 2 Adenosine 5-diphosphate + Orthophosphate + 2 H+, proton + Carbamoyl phosphate  (chloroplast)
   Genes: ATBay_0_1G36850

2. 2-(Nomega-L-arginino)succinate arginine-lyase (fumarate-forming) (reversible), EC 4.3.2.1
   L-Arginine + 2 H+, proton + Fumarate => N-(L-Arginino)succinate  (chloroplast)
   Genes: ATBay_0_5G19140

3. 2-(Nomega-L-arginino)succinate arginine-lyase (fumarate-forming), EC 4.3.2.1
   N-(L-Arginino)succinate => L-Arginine + 2 H+, proton + Fumarate  (chloroplast)
   Genes: ATBay_0_5G19140

4. Carbamoyl-phosphate:L-ornithine carbamoyltransferase, EC 2.1.3.3
   L-Ornithine + Carbamoyl phosphate => Orthophosphate + L-Citrulline  (chloroplast)
   Genes: ATBay_0_1G67920

5. Carbamoyl-phosphate:L-ornithine carbamoyltransferase (reversible), EC 2.1.3.3
   Orthophosphate + L-Citrulline => L-Ornithine + Carbamoyl phosphate  (chloroplast)
   Genes: ATBay_0_1G67920

6. L-Citrulline:L-aspartate ligase (AMP-forming), EC 6.3.4.5
   Adenosine 5-triphosphate + Aspartate + L-Citrulline => Adenosine 5-monophosphate + Diphosphate, Pyrophosphate + N-(L-Arginino)succinate  (chloroplast)
   Genes: ATBay_0_4G31810

7. rxn07456, EC 6.3.5.5
   2 Adenosine 5-triphosphate + Bicarbonate + Ammonia => 2 Adenosine 5-diphosphate + Orthophosphate + 2 H+, proton + Carbamoyl phosphate  (chloroplast)
   Genes: ATBay_0_3G36840

Genes: ATBay_0_5G19140, ATBay_0_1G67920, ATBay_0_4G31810, ATBay_0_1G36850, ATBay_0_3G36840